Pathway: Phenylalanine, tyrosine and tryptophan biosynthesis - Acinetobacter sp. WCHAc010052
KEGG pathway acwc00400
Organism: Acinetobacter sp. WCHAc010052 (Prokaryotes > Bacteria > other Gammaproteobacteria > Acinetobacter)
Projected from a reference pathway through KEGG orthologs, so not all of it need apply to this organism.
Only part of this genome's gene assignments is listed here.
Class: Metabolism > Amino acid metabolism

Reactions
2-Dehydro-3-deoxy-D-arabino-heptonate 7-phosphate => 3-Dehydroquinate. 2-Dehydro-3-deoxy-D-arabino-heptonate 7-phosphate <=> 3-Dehydroquinate + Orthophosphate (R03083, EC 4.2.3.4). Catalysed by 3-dehydroquinate synthase: CDG61_01850.
3-Dehydroquinate <=> 3-Dehydroshikimate. 3-Dehydroquinate <=> 3-Dehydroshikimate + H2O (R03084, EC 4.2.1.10). Catalysed by 3-dehydroquinate dehydratase II: aroQ (CDG61_09060).
Shikimate => Shikimate 3-phosphate. ATP + Shikimate <=> ADP + Shikimate 3-phosphate (R02412, EC 2.7.1.71). Catalysed by shikimate kinase: aroK (CDG61_01845).
